AGORA2 Lactobacillus rhamnosus HN001: Reactions with no subsystem
Organism: Lactobacillus rhamnosus HN001
4 reactions and 1 gene.

reaction | equation | compartment | EC | gene rule | PMID
R_6OH_WARF_GLC_GLCAASE: R-6-Hydroxywarfarin Glucuronate beta-glucuronidase | R-6-Hydroxywarfarin Glucuronate + Water -> R-6-Hydroxywarfarin + D-glucuronate + 2 proton | cytoplasm | - | 486408.6.2329_56.peg | -
R_7OH_WARF_GLC_GLCAASE: R-7-Hydroxy Warfarin Glucuronate beta-glucuronidase | R-7-Hydroxy Warfarin Glucuronate + Water -> R-7-Hydroxywarfarin + D-glucuronate + 2 proton | cytoplasm | - | 486408.6.2329_56.peg | -
R_8OH_WARF_GLC_GLCAASE: R-8-Hydroxywarfarin Glucuronate beta-glucuronidase | R-8-Hydroxywarfarin Glucuronate + Water -> R-8-Hydroxywarfarin + D-glucuronate + 2 proton | cytoplasm | - | 486408.6.2329_56.peg | -
bio1 | 0.0030965 10-Formyltetrahydrofolate + 0.0030965 2-Demethylmenaquinone 8 + 0.0030965 5-Methyltetrahydrofolate + 0.0030965 acyl carrier protein + 0.025011 Peptidoglycan polymer (n subunits) + 0.0030965 Adenosylcobalamin + 0.42793 L-alanine + 0.0030965 S-Adenosyl-L-methionine + 0.2467 L-arginine + 0.20083 L-asparagine + 0.20083 L-aspartate + 40.1102 ATP + 0.0030965 calcium(2+) + 0.0030965 Chloride + 0.010648 cardiolipin (tetraoctadecanoyl, n-C18:0) + 0.010648 cardiolipin (14-methyl-hexadecanoyl, anteiso-C17) + 0.010648 cardiolipin (15-methyl-hexadecanoyl, iso-C17) + 0.0030965 Coenzyme A + 0.0030965 Co2+ + 0.084104 CTP + 0.0030965 Cu2+ + 0.076147 L-cysteine + 0.017079 dATP + 0.014964 dCTP + 0.014964 dGTP + DNA replication + 0.017079 dTTP + 0.0030965 Flavin adenine dinucleotide oxidized + 0.0030965 Fe2+ + 0.0030965 Fe3+ + 0.21909 L-glutamine + 0.21909 L-glutamate + 0.50987 Glycine + 0.001806 glycerol teichoic acid (n=45), linked, unsubstituted + 0.001806 glycerol teichoic acid (n=45), linked, D-ala substituted + 0.001806 glycerol teichoic acid (n=45), linked, glucose substituted + 0.0030965 Reduced glutathione + 0.13541 GTP + 35.5403 Water + 0.079264 L-histidine + 0.2418 L-isoleucine + 0.0030965 potassium + 0.37539 L-leucine + 0.28544 L-lysine + 0.1278 L-methionine + 0.0030965 magnesium + 0.0030965 Mn2+ + 0.0030965 Menaquinone 8 + 0.0030965 Nicotinamide adenine dinucleotide + 0.0030965 Nicotinamide adenine dinucleotide phosphate + 0.010648 phosphatidylethanolamine (dioctadecanoyl, n-C18:0) + 0.010648 Phosphatidylethanolamine (14-methyl-hexadecanoyl, anteiso-C17) + 0.010648 Phosphatidylethanolamine (15-methyl-hexadecanoyl, iso-C17) + 0.010648 Phosphatidylglycerol (dioctadecanoyl, n-C18:0) + 0.010648 Phosphatidylglycerol (14-methyl-hexadecanoyl, anteiso-C17) + 0.010648 Phosphatidylglycerol (15-methyl-hexadecanoyl, iso-C17) + 0.15452 L-phenylalanine + 0.0030965 Protoheme + 0.18435 L-proline + Protein biosynthesis + 0.0030965 Putrescine + 0.0030965 Pyridoxal 5-phosphate + 0.0030965 Ubiquinone-8 + 0.0030965 Riboflavin + RNA transcription + 0.17946 L-serine + 0.0030965 Siroheme + 0.0030965 sulfate + 0.0030965 Spermidine + 0.001885 minor teichoic acid (acetylgalactosamine glucose phosphate, n=30) + 0.0030965 5,6,7,8-Tetrahydrofolate + 0.0030965 Thiamine diphosphate + 0.21107 L-threonine + 0.047202 L-tryptophan + 0.12068 L-tyrosine + 0.025011 Undecaprenyl diphosphate + 0.090832 UTP + 0.35223 L-valine + 0.0030965 Zinc -> 0.025011 Peptidoglycan polymer (n-1 subunits) + 40 ADP + 0.0030965 apoprotein + Produced biomass + 0.0030965 Cobinamide + 0.0030965 5,6-Dimethylbenzimidazole + 40 proton + 39.9969 hydrogenphosphate + 0.4846 Diphosphate | cytoplasm | - | - | -